Lysine metabolism in Proteus mirabilis WGLW4
Subsystem of AGORA2 Proteus mirabilis WGLW4, a genome-scale metabolic model of Proteus mirabilis WGLW4, version 2.01. It holds 21 reactions and 25 genes.
Reactions are grouped by the subsystem they have in other AGORA2 strains.

1. 2-oxodipate:lipoamide 2-oxidoreductase(decarboxylating and acceptor-succinylating)
   2-oxoadipate(2-) + CoA + NAD+ → CO2 + glutaryl-CoA(5-) + NADH  (cytoplasm)
   Genes: WP_004252238.1

2. 3-aminobutyryl-CoA ammonia-lyase, EC 4.3.1.14
   L-3-Aminobutyryl-CoA + H+ → crotonoyl-CoA(4-) + Ammonium  (cytoplasm)
   Genes: WP_004252512.1

3. Lysine biosynthesis AAA pathway 2/AcetylCoA to Lysine
   N2-Acetyl-L-aminoadipyl-delta-phosphate + NADPH → N2-Acetyl-L-aminoadipate semialdehyde + NADP+ + phosphate  (cytoplasm)
   Genes: WP_004243737.1 or WP_004249769.1 or HMPREF1310_RS00810

4. Acetyl-L,L-diaminopimelate aminotransferase, EC 2.6.1.-
   2-Oxoglutarate + N6-Acetyl-LL-2,6-diaminoheptanedioate ⇌ N Acetyl L 2 amino 6 oxopimelate + L-glutamate  (cytoplasm)
   Genes: 1125693.3.64.peg

5. succinyldiaminopimelate transaminase, EC 2.6.1.17
   2-Oxoglutarate + N-Succinyl-LL-2,6-diaminoheptanedioate ⇌ L-glutamate + N-Succinyl-2-L-amino-6-oxoheptanedioate  (cytoplasm)
   Genes: 1125693.3.463_8.peg

6. N2-(D-1-carboxylethyl)-L-lysine:NADP+ oxidoreductase (L-lysine-forming)
   H2O + Lysopine + NADP+ ⇌ H+ + L-lysine + NADPH + Pyruvate  (cytoplasm)
   Genes: WP_004252280.1 or HMPREF1310_RS13815

7. Lysine 2,3-aminomutase (EC 5.4.3.2)
   L-lysine ⇌ (3S)-3,6-Diaminohexanoate  (cytoplasm)
   Genes: HMPREF1310_RS03320

8. lysine decarboxylase, EC 4.1.1.18
   H+ + L-lysine → 1,5-Diaminopentane + CO2  (cytoplasm)
   Genes: WP_004244147.1

9. Lysine racemase
   L-lysine ⇌ D-lysine  (cytoplasm)
   Genes: HMPREF1310_RS06710 or HMPREF1310_RS16640

10. D-2,6-Diaminohexanoic acid 5,6-aminomutase
   D-lysine ⇌ 2,5-Diaminohexanoate  (cytoplasm)
   Genes: WP_004244994.1

11. 2,5-Diaminohexanoate:NADP+ oxidoreductase (deaminating)
   2,5-Diaminohexanoate + H2O + NADP+ ⇌ 2-Amino-5-oxohexanoate + H+ + NADPH + Ammonium  (cytoplasm)
   Genes: WP_004252536.1

12. 2,5-Diaminohexanoate:NAD+ oxidoreductase (deaminating)
   2,5-Diaminohexanoate + H2O + NAD+ ⇌ 2-Amino-5-oxohexanoate + H+ + NADH + Ammonium  (cytoplasm)
   Genes: WP_004252536.1

13. 4-hydroxy-tetrahydrodipicolinate synthase
   L-Aspartate 4-semialdehyde + Pyruvate ⇌ 4-hydroxy-tetrahydrodipicolinate + H2O + H+  (cytoplasm)
   Genes: 1125693.3.1582.peg or 1125693.3.1968.peg or 1125693.3.347.peg

14. 4-hydroxy-tetrahydrodipicolinate reductase
   4-hydroxy-tetrahydrodipicolinate + H+ + NADH ⇌ H2O + NAD+ + 2,3,4,5-Tetrahydrodipicolinate  (cytoplasm)
   Genes: 1125693.3.3155.peg

15. tetrahydrodipicolinate succinylase, EC 2.3.1.117
   H2O + Succinyl-CoA + 2,3,4,5-Tetrahydrodipicolinate → CoA + N-Succinyl-2-L-amino-6-oxoheptanedioate  (cytoplasm)
   Genes: 1125693.3.827.peg

16. N-acetyl-L,L-diaminopimelate deacetylase, EC 3.5.1.47
   H2O + N6-Acetyl-LL-2,6-diaminoheptanedioate ⇌ LL-2,6-Diaminoheptanedioate + Acetate  (cytoplasm)
   Genes: 1125693.3.3511_17.peg

17. diaminopimelate epimerase, EC 5.1.1.7
   LL-2,6-Diaminoheptanedioate ⇌ meso-2,6-Diaminoheptanedioate  (cytoplasm)
   Genes: 1125693.3.3025.peg

18. diaminopimelate decarboxylase, EC 4.1.1.20
   meso-2,6-Diaminoheptanedioate + H+ → CO2 + L-lysine  (cytoplasm)
   Genes: 1125693.3.2355_21.peg

19. HMR 6975, EC 2.1.1.43
   S-Adenosyl-L-methionine + Peptidyl-L-lysine → Protein N6-Methyl-L-Lysine + S-Adenosyl-L-homocysteine  (cytoplasm)
   Genes: HMPREF1310_RS07070

20. S-Adenosyl-L-Methionine:Cytochrome-C-L-Lysine N6-Methyltransferase, EC 2.1.1.43
   Protein N6-Methyl-L-Lysine + S-Adenosyl-L-methionine → Protein N6,N6-dimethyl-L-lysine + S-Adenosyl-L-homocysteine  (cytoplasm)
   Genes: HMPREF1310_RS07070

21. succinyl-diaminopimelate desuccinylase, EC 3.5.1.18
   H2O + N-Succinyl-LL-2,6-diaminoheptanedioate → LL-2,6-Diaminoheptanedioate + Succinate  (cytoplasm)
   Genes: 1125693.3.1590.peg

Genes: WP_004252238.1, WP_004252512.1, 1125693.3.3155.peg, 1125693.3.1582.peg, 1125693.3.1968.peg, 1125693.3.347.peg, WP_004243737.1, WP_004249769.1, HMPREF1310_RS00810, 1125693.3.64.peg, WP_004252280.1, HMPREF1310_RS13815, WP_004244994.1, WP_004252536.1, 1125693.3.3511_17.peg, 1125693.3.2355_21.peg, 1125693.3.3025.peg, HMPREF1310_RS07070, HMPREF1310_RS03320, WP_004244147.1, HMPREF1310_RS06710, HMPREF1310_RS16640, 1125693.3.1590.peg, 1125693.3.463_8.peg, 1125693.3.827.peg